AGORA2 Lactobacillus lindneri TMW 1 2007: genome-scale metabolic model of Lactobacillus lindneri TMW 1 2007 (version 2.01)
AGORA2 reconstructs the metabolism of human-associated microbes: drafts from KBase/ModelSEED refined with the DEMETER pipeline (Heinken et al. 2023, PMID 36658342).

The model has 786 reactions, 749 metabolites and 402 genes. Metabolites by compartment: cytoplasm 650, extracellular 99.
Reactions are grouped by the subsystem they have in other AGORA2 strains.

Subsystems (reactions, genes):
- Exchange/demand reaction: 108, 111
- Transport, extracellular: 104, 43
- Glycerophospholipid metabolism: 95, 11
- Fatty acid synthesis: 90, 6
- Nucleotide interconversion: 45, 24
- Cell wall biosynthesis: 44, 14
- Pyrimidine synthesis: 22, 15
- Glycolysis/gluconeogenesis: 19, 19
- Peptide metabolism: 18, 1
- Ubiquinone and other terpenoid-quinone biosynthesis: 17, 4
- Pyruvate metabolism: 16, 19
- Pentose phosphate pathway: 15, 14
- Folate metabolism: 11, 7
- Purine synthesis: 11, 10
- Tryptophan metabolism: 9, 8
- Fatty acid oxidation: 9, 4
- CoA synthesis: 8, 6
- Valine, leucine, and isoleucine metabolism: 7, 2
- Methionine and cysteine metabolism: 7, 5
- Respiration: 7, 9
- Aminosugar metabolism: 7, 6
- Terpenoid backbone biosynthesis: 7, 2
- NAD metabolism: 7, 5
- Vitamin B12 metabolism: 6, 0
- Thiamine metabolism: 6, 7
- Arginine and proline metabolism: 5, 5
- Lysine metabolism: 5, 4
- Alanine and aspartate metabolism: 5, 6
- Citric acid cycle: 5, 4
- Vitamin B2 metabolism: 5, 4
- Cholesterol metabolism: 5, 3
- Squalene and cholesterol synthesis: 5, 5
- Starch and sucrose metabolism: 5, 3
- Purine catabolism: 4, 6
- Nucleotide salvage pathway: 4, 4
- Glycine, serine, alanine, and threonine metabolism: 4, 5
- Fructose and mannose metabolism: 4, 6
- Urea cycle: 3, 3
- Glutathione metabolism: 3, 2
- Phenylalanine metabolism: 3, 3
- Glutamate metabolism: 3, 3
- Tyrosine metabolism: 3, 4
- Butanoate metabolism: 2, 2
- Pyrimidine catabolism: 2, 2
- Vitamin B6 metabolism: 2, 1
- Galactose metabolism: 2, 2
- Propanoate metabolism: 2, 2
- ROS detoxification: 2, 4
- Methane metabolism: 1, 1
- Pentose and glucuronate interconversions: 1, 1
- Biotin metabolism: 1, 2
- tRNA Charging: 1, 1
- Oxidative phosphorylation: 1, 1
- Others: 1, 1
- Sulfur metabolism: 1, 2
- Reactions with no subsystem: 1, 0